One subsystem of Lactobacillus plantarum strain P73 (Tjmoutinho/Lactobacillus), a genome-scale metabolic model of Lactiplantibacillus plantarum: 16 reactions and 20 genes.
The model file names no subsystems; reactions are grouped by the subsystem or pathway that their identifiers have in BiGG, VMH, KEGG or MetaCyc, so a group may be only a fragment of its pathway.

1. UDPglucose 4-epimerase, EC 5.1.3.2
   UDP-glucose <-> UDP-galactose  (cytosol)
   Genes: 1590_._334_._peg_._1023 or 1590_._334_._peg_._127 or 1590_._334_._peg_._1790

2. UDP-D-galactopyranose furanomutase, EC 5.4.99.9
   UDP-galactose <-> UDP-D-galacto-1,4-furanose  (cytosol)
   Genes: 1590_._334_._peg_._1239

3. UTP:alpha-D-galactose-1-phosphate uridylyltransferase, EC 2.7.7.10
   UTP + D-Galactose 1-phosphate <-> PPi + UDP-galactose  (cytosol)
   Genes: 1590_._334_._peg_._126 or 1590_._334_._peg_._786

4. D-Galactose 6-phosphate ketol-isomerase, EC 5.3.1.26
   6-Phospho-D-galactose <-> D-Tagatose 6-phosphate  (cytosol)
   Genes: 1590_._334_._peg_._181

5. UTP:D-Tagatose 6-phosphate 1-phosphotransferase, EC 2.7.1.11
   UTP + D-Tagatose 6-phosphate <-> UDP + H+ + D-Tagatose 1,6-biphosphate  (cytosol)
   Genes: 1590_._334_._peg_._1077 or 1590_._334_._peg_._2707

6. CTP:D-Tagatose 6-phosphate 1-phosphotransferase, EC 2.7.1.11
   CTP + D-Tagatose 6-phosphate <-> H+ + CDP + D-Tagatose 1,6-biphosphate  (cytosol)
   Genes: 1590_._334_._peg_._1077 or 1590_._334_._peg_._2707

7. ATP:D-tagatose-6-phosphate 1-phosphotransferase, EC 2.7.1.11, 2.7.1.144, 2.7.1.56
   ATP + D-Tagatose 6-phosphate <-> ADP + H+ + D-Tagatose 1,6-biphosphate  (cytosol)
   Genes: 1590_._334_._peg_._1014 or 1590_._334_._peg_._2545 or (1590_._334_._peg_._1077 or 1590_._334_._peg_._2707) or 1590_._334_._peg_._128

8. ITP:D-Tagatose 6-phosphate 1-phosphotransferase, EC 2.7.1.11
   ITP + D-Tagatose 6-phosphate <-> H+ + IDP + D-Tagatose 1,6-biphosphate  (cytosol)
   Genes: 1590_._334_._peg_._1077 or 1590_._334_._peg_._2707

9. Galactitol-1-phosphate:NAD oxidoreductase, EC 1.1.1.-, 1.1.1.251
   NAD + Galactitol 1-phosphate <-> NADH + H+ + D-Tagatose 6-phosphate  (cytosol)
   Genes: 1590_._334_._peg_._173 or 1590_._334_._peg_._173

10. a-galactosidase (stachyose), EC 3.2.1.22
   H2O + Stachyose -> Galactose + Melitose  (cytosol)
   Genes: 1590_._334_._peg_._131

11. melibiose galactohydrolase, EC 3.2.1.22
   H2O + Melibiose <-> D-Glucose + Galactose  (cytosol)
   Genes: 1590_._334_._peg_._131

12. ATP:D-galactose 1-phosphotransferase, EC 2.7.1.6
   ATP + Galactose <-> ADP + H+ + D-Galactose 1-phosphate  (cytosol)
   Genes: 1590_._334_._peg_._128

13. Raffinose galactohydrolase, EC 3.2.1.22
   H2O + Melitose -> Sucrose + Galactose  (cytosol)
   Genes: 1590_._334_._peg_._131

14. sucrose glucohydrolase, EC 3.2.1.10, 3.2.1.20, 3.2.1.48
   H2O + Sucrose -> D-Glucose + D-Fructose  (cytosol)
   Genes: (1590_._334_._peg_._238 or 1590_._334_._peg_._443 or 1590_._334_._peg_._457 or 1590_._334_._peg_._460) or 1590_._334_._peg_._242

15. 2-dehydro-3-deoxy-D-galactonate-6-phosphate D-glyceraldehyde-3-phosphate-lyase (pyruvate-forming), EC 4.1.2.21, 4.1.2.55
   2-Dehydro-3-deoxy-D-galactonate 6-phosphate <-> Pyruvate + Glyceraldehyde3-phosphate  (cytosol)
   Genes: 1590_._334_._peg_._2285

16. rxn03838, EC 3.2.1.22
   H2O + Manninotriose -> Galactose + Melibiose  (cytosol)
   Genes: 1590_._334_._peg_._131

Genes: 1590_._334_._peg_._1077, 1590_._334_._peg_._2707, 1590_._334_._peg_._1014, 1590_._334_._peg_._2545, 1590_._334_._peg_._128, 1590_._334_._peg_._1023, 1590_._334_._peg_._127, 1590_._334_._peg_._1790, 1590_._334_._peg_._238, 1590_._334_._peg_._443, 1590_._334_._peg_._457, 1590_._334_._peg_._460, 1590_._334_._peg_._242, 1590_._334_._peg_._1239, 1590_._334_._peg_._181, 1590_._334_._peg_._131, 1590_._334_._peg_._173, 1590_._334_._peg_._126, 1590_._334_._peg_._786, 1590_._334_._peg_._2285

Subsystem: Galactose metabolism